One subsystem of 997879.7 (emmamglass/PATHGENN), a genome-scale metabolic model of Bacteroides fragilis CL03T12C07: 7 reactions and 14 genes.
The model file names no subsystems; reactions are grouped by the subsystem or pathway that their identifiers have in BiGG, VMH, KEGG or MetaCyc, so a group may be only a fragment of its pathway.
Gene identifiers with a prefix, such as bfr:BF0595, appear to be sequence matches in KEGG and can belong to other species.

- Phenylpyruvate + L-Glutamate <-> L-Phenylalanine + 2-Oxoglutarate in the cytosol. Phenylalanine Transaminase (EC 2.6.1.1, 2.6.1.5, 2.6.1.57), encoded by bfr:BF0595 or pfm:Pyrfu_0606 or bfr:BF1588 or bfr:BF3188.
- 2-Phenylacetamide + H2O + H+ <-> NH3 + PACT in the cytosol. 2-phenylacetamide amidohydrolase (EC 3.5.1.4), encoded by vei:Veis_0353 or lagg:B0E33_10030.
- PACT + ATP + CoA -> Phenylacetyl-CoA + PPi + AMP + 2 H+ in the cytosol. Phenylacetate-Coa Ligase (EC 6.2.1.30), encoded by bfr:BF2619 or dalk:DSCA_28400 or jas:FJQ89_04970 or bfr:BF1693 or dov:DSCO28_35770.
- H2O + Phenylacetyl-CoA -> 2-phenylacetate + CoA + H+ in the cytosol. R09840 (EC 3.1.2.-), encoded by bfr:BF0195.
- (5Z)-7-carboxy-3-oxohept-5-enoyl-CoA + CoA <-> 5-Carboxy-2-pentenoyl-CoA + Acetyl-CoA in the cytosol. 3-oxo-5,6-dehydrosuberyl-CoA thiolase (EC 2.3.1.16), encoded by aalg:AREALGSMS7_02917.
- 2-Oxepin-2(3H)-ylideneacetyl-CoA -> 2-(1,2-Epoxy-1,2-dihydrophenyl)acetyl-CoA in the cytosol. 2-(1,2-Epoxy-1,2-Dihydrophenyl)Acetyl-Coa Isomerase (EC 5.3.3.18), encoded by aalg:AREALGSMS7_02917.
- Caffeoyl-CoA + S-Adenosyl-L-methionine <-> Feruloyl-CoA + S-Adenosyl-homocysteine + H+ in the cytosol. Caffeoyl-CoA O-methyltransferase (EC 2.1.1.104), encoded by bfg:BF638R_4358.

Subsystem: Phenylalanine metabolism